Pathway: Metabolic pathways - Prunus avium (sweet cherry) (part 1 of 13)
KEGG pathway pavi01100
Organism: Prunus avium (sweet cherry) (Eukaryotes > Plants > Eudicots > Rose family)
Genes are placed on KEGG's reference pathway by orthology. The organism may not use every step.
Class: Pathway map

Fatty acid biosynthesis, elongation (module M00083, complete in this genome)
1. Acetyl-[acyl-carrier protein] + Malonyl-[acyl-carrier protein] <=> Acetoacetyl-[acp]. Acetyl-[acyl-carrier protein] + Malonyl-[acyl-carrier protein] <=> Acetoacetyl-[acp] + CO2 + Acyl-carrier protein (R04355, EC 2.3.1.179). Catalysed by 3-oxoacyl-[acyl-carrier-protein] synthase II: 110749217, 110764819, 110771735, 110772435, KASI (110774048).
2. Acetoacetyl-[acp] <=> (3R)-3-Hydroxybutanoyl-[acyl-carrier protein]. (3R)-3-Hydroxybutanoyl-[acyl-carrier protein] + NADP+ <=> Acetoacetyl-[acp] + NADPH + H+ (R04533, EC 1.1.1.100). Catalysed by 3-oxoacyl-[acyl-carrier protein] reductase: 110753097, 110768057, 110771206, 110771825.
3. (3R)-3-Hydroxybutanoyl-[acyl-carrier protein] <=> But-2-enoyl-[acyl-carrier protein]. (3R)-3-Hydroxybutanoyl-[acyl-carrier protein] <=> But-2-enoyl-[acyl-carrier protein] + H2O (R04428, EC 4.2.1.59). Catalysed by 3-hydroxyacyl-[acyl-carrier-protein] dehydratase: 110767044, 110774268.
4. But-2-enoyl-[acyl-carrier protein] <=> Butyryl-[acp]. Butyryl-[acp] + NAD+ <=> But-2-enoyl-[acyl-carrier protein] + NADH + H+ (R04429, EC 1.3.1.9). Catalysed by enoyl-[acyl-carrier protein] reductase I: 110770733, 110770952. Alternatively: Butyryl-[acp] + NADP+ <=> But-2-enoyl-[acyl-carrier protein] + NADPH + H+ (R04430, EC 1.3.1.10, 1.3.1.-). Catalysed by enoyl-[acyl-carrier protein] reductase I: 110770733, 110770952; mitochondrial enoyl-[acyl-carrier protein] reductase / trans-2-enoyl-CoA reductase: 110752808.
5. Butyryl-[acp] + Malonyl-[acyl-carrier protein] <=> 3-Oxohexanoyl-[acp]. Butyryl-[acp] + Malonyl-[acyl-carrier protein] <=> 3-Oxohexanoyl-[acp] + CO2 + Acyl-carrier protein (R04952, EC 2.3.1.179). Catalysed by 3-oxoacyl-[acyl-carrier-protein] synthase II: 110749217, 110764819, 110771735, 110772435, KASI.
6. 3-Oxohexanoyl-[acp] <=> (3R)-3-Hydroxyhexanoyl-[acyl-carrier protein]. (3R)-3-Hydroxyhexanoyl-[acyl-carrier protein] + NADP+ <=> 3-Oxohexanoyl-[acp] + NADPH + H+ (R04953, EC 1.1.1.100). Catalysed by 3-oxoacyl-[acyl-carrier protein] reductase: 110753097, 110768057, 110771206, 110771825.
7. (3R)-3-Hydroxyhexanoyl-[acyl-carrier protein] <=> trans-Hex-2-enoyl-[acp]. (3R)-3-Hydroxyhexanoyl-[acyl-carrier protein] <=> trans-Hex-2-enoyl-[acp] + H2O (R04954, EC 4.2.1.59). Catalysed by 3-hydroxyacyl-[acyl-carrier-protein] dehydratase: 110767044, 110774268.
8. trans-Hex-2-enoyl-[acp] <=> Hexanoyl-[acp]. Hexanoyl-[acp] + NAD+ <=> trans-Hex-2-enoyl-[acp] + NADH + H+ (R04955, EC 1.3.1.9). Catalysed by enoyl-[acyl-carrier protein] reductase I: 110770733, 110770952. Alternatively: Hexanoyl-[acp] + NADP+ <=> trans-Hex-2-enoyl-[acp] + NADPH + H+ (R04956, EC 1.3.1.10, 1.3.1.-). Catalysed by enoyl-[acyl-carrier protein] reductase I: 110770733, 110770952; mitochondrial enoyl-[acyl-carrier protein] reductase / trans-2-enoyl-CoA reductase: 110752808.
9. Hexanoyl-[acp] + Malonyl-[acyl-carrier protein] <=> 3-Oxooctanoyl-[acp]. Hexanoyl-[acp] + Malonyl-[acyl-carrier protein] <=> 3-Oxooctanoyl-[acp] + CO2 + Acyl-carrier protein (R04957, EC 2.3.1.179). Catalysed by 3-oxoacyl-[acyl-carrier-protein] synthase II: 110749217, 110764819, 110771735, 110772435, KASI.
10. 3-Oxooctanoyl-[acp] <=> (3R)-3-Hydroxyoctanoyl-[acyl-carrier protein]. (3R)-3-Hydroxyoctanoyl-[acyl-carrier protein] + NADP+ <=> 3-Oxooctanoyl-[acp] + NADPH + H+ (R04536, EC 1.1.1.100). Catalysed by 3-oxoacyl-[acyl-carrier protein] reductase: 110753097, 110768057, 110771206, 110771825.
11. (3R)-3-Hydroxyoctanoyl-[acyl-carrier protein] <=> trans-Oct-2-enoyl-[acp]. (3R)-3-Hydroxyoctanoyl-[acyl-carrier protein] <=> trans-Oct-2-enoyl-[acp] + H2O (R04537, EC 4.2.1.59). Catalysed by 3-hydroxyacyl-[acyl-carrier-protein] dehydratase: 110767044, 110774268.
12. trans-Oct-2-enoyl-[acp] <=> Octanoyl-[acp]. Octanoyl-[acp] + NAD+ <=> trans-Oct-2-enoyl-[acp] + NADH + H+ (R04958, EC 1.3.1.9). Catalysed by enoyl-[acyl-carrier protein] reductase I: 110770733, 110770952. Alternatively: Octanoyl-[acp] + NADP+ <=> trans-Oct-2-enoyl-[acp] + NADPH + H+ (R04959, EC 1.3.1.10, 1.3.1.-). Catalysed by enoyl-[acyl-carrier protein] reductase I: 110770733, 110770952; mitochondrial enoyl-[acyl-carrier protein] reductase / trans-2-enoyl-CoA reductase: 110752808.
13. Octanoyl-[acp] + Malonyl-[acyl-carrier protein] <=> 3-Oxodecanoyl-[acp]. Octanoyl-[acp] + Malonyl-[acyl-carrier protein] <=> 3-Oxodecanoyl-[acp] + CO2 + Acyl-carrier protein (R04960, EC 2.3.1.179). Catalysed by 3-oxoacyl-[acyl-carrier-protein] synthase II: 110749217, 110764819, 110771735, 110772435, KASI.
14. 3-Oxodecanoyl-[acp] <=> (3R)-3-Hydroxydecanoyl-[acyl-carrier protein]. (3R)-3-Hydroxydecanoyl-[acyl-carrier protein] + NADP+ <=> 3-Oxodecanoyl-[acp] + NADPH (R04534, EC 1.1.1.100). Catalysed by 3-oxoacyl-[acyl-carrier protein] reductase: 110753097, 110768057, 110771206, 110771825.
15. (3R)-3-Hydroxydecanoyl-[acyl-carrier protein] <=> trans-Dec-2-enoyl-[acp]. (3R)-3-Hydroxydecanoyl-[acyl-carrier protein] <=> trans-Dec-2-enoyl-[acp] + H2O (R04535, EC 4.2.1.59). Catalysed by 3-hydroxyacyl-[acyl-carrier-protein] dehydratase: 110767044, 110774268.
16. trans-Dec-2-enoyl-[acp] <=> Decanoyl-[acp]. Decanoyl-[acp] + NAD+ <=> trans-Dec-2-enoyl-[acp] + NADH + H+ (R04961, EC 1.3.1.9). Catalysed by enoyl-[acyl-carrier protein] reductase I: 110770733, 110770952. Alternatively: Decanoyl-[acp] + NADP+ <=> trans-Dec-2-enoyl-[acp] + NADPH + H+ (R04962, EC 1.3.1.10, 1.3.1.-). Catalysed by enoyl-[acyl-carrier protein] reductase I: 110770733, 110770952; mitochondrial enoyl-[acyl-carrier protein] reductase / trans-2-enoyl-CoA reductase: 110752808.
17. Decanoyl-[acp] + Malonyl-[acyl-carrier protein] <=> 3-Oxododecanoyl-[acp]. Decanoyl-[acp] + Malonyl-[acyl-carrier protein] <=> 3-Oxododecanoyl-[acp] + CO2 + Acyl-carrier protein (R04963, EC 2.3.1.179). Catalysed by 3-oxoacyl-[acyl-carrier-protein] synthase II: 110749217, 110764819, 110771735, 110772435, KASI.
18. 3-Oxododecanoyl-[acp] <=> (3R)-3-Hydroxydodecanoyl-[acyl-carrier protein]. (3R)-3-Hydroxydodecanoyl-[acyl-carrier protein] + NADP+ <=> 3-Oxododecanoyl-[acp] + NADPH + H+ (R04964, EC 1.1.1.100). Catalysed by 3-oxoacyl-[acyl-carrier protein] reductase: 110753097, 110768057, 110771206, 110771825.
19. (3R)-3-Hydroxydodecanoyl-[acyl-carrier protein] <=> trans-Dodec-2-enoyl-[acp]. (3R)-3-Hydroxydodecanoyl-[acyl-carrier protein] <=> trans-Dodec-2-enoyl-[acp] + H2O (R04965, EC 4.2.1.59). Catalysed by 3-hydroxyacyl-[acyl-carrier-protein] dehydratase: 110767044, 110774268.
20. trans-Dodec-2-enoyl-[acp] <=> Dodecanoyl-[acyl-carrier protein]. Dodecanoyl-[acyl-carrier protein] + NAD+ <=> trans-Dodec-2-enoyl-[acp] + NADH + H+ (R04724, EC 1.3.1.9). Catalysed by enoyl-[acyl-carrier protein] reductase I: 110770733, 110770952. Alternatively: Dodecanoyl-[acyl-carrier protein] + NADP+ <=> trans-Dodec-2-enoyl-[acp] + NADPH + H+ (R04725, EC 1.3.1.10, 1.3.1.-). Catalysed by enoyl-[acyl-carrier protein] reductase I: 110770733, 110770952; mitochondrial enoyl-[acyl-carrier protein] reductase / trans-2-enoyl-CoA reductase: 110752808.
21. Dodecanoyl-[acyl-carrier protein] + Malonyl-[acyl-carrier protein] <=> 3-Oxotetradecanoyl-[acp]. Dodecanoyl-[acyl-carrier protein] + Malonyl-[acyl-carrier protein] <=> 3-Oxotetradecanoyl-[acp] + CO2 + Acyl-carrier protein (R04726, EC 2.3.1.179). Catalysed by 3-oxoacyl-[acyl-carrier-protein] synthase II: 110749217, 110764819, 110771735, 110772435, KASI.
22. 3-Oxotetradecanoyl-[acp] <=> (3R)-3-Hydroxytetradecanoyl-[acyl-carrier protein]. (3R)-3-Hydroxytetradecanoyl-[acyl-carrier protein] + NADP+ <=> 3-Oxotetradecanoyl-[acp] + NADPH + H+ (R04566, EC 1.1.1.100). Catalysed by 3-oxoacyl-[acyl-carrier protein] reductase: 110753097, 110768057, 110771206, 110771825.
23. (3R)-3-Hydroxytetradecanoyl-[acyl-carrier protein] <=> trans-Tetradec-2-enoyl-[acp]. (3R)-3-Hydroxytetradecanoyl-[acyl-carrier protein] <=> trans-Tetradec-2-enoyl-[acp] + H2O (R04568, EC 4.2.1.59). Catalysed by 3-hydroxyacyl-[acyl-carrier-protein] dehydratase: 110767044, 110774268.
24. trans-Tetradec-2-enoyl-[acp] <=> Tetradecanoyl-[acp]. Tetradecanoyl-[acp] + NAD+ <=> trans-Tetradec-2-enoyl-[acp] + NADH + H+ (R04966, EC 1.3.1.9). Catalysed by enoyl-[acyl-carrier protein] reductase I: 110770733, 110770952. Alternatively: Tetradecanoyl-[acp] + NADP+ <=> trans-Tetradec-2-enoyl-[acp] + NADPH + H+ (R04967, EC 1.3.1.10, 1.3.1.-). Catalysed by enoyl-[acyl-carrier protein] reductase I: 110770733, 110770952; mitochondrial enoyl-[acyl-carrier protein] reductase / trans-2-enoyl-CoA reductase: 110752808.
25. Tetradecanoyl-[acp] + Malonyl-[acyl-carrier protein] <=> 3-Oxohexadecanoyl-[acp]. Tetradecanoyl-[acp] + Malonyl-[acyl-carrier protein] <=> 3-Oxohexadecanoyl-[acp] + CO2 + Acyl-carrier protein (R04968, EC 2.3.1.179). Catalysed by 3-oxoacyl-[acyl-carrier-protein] synthase II: 110749217, 110764819, 110771735, 110772435, KASI.
26. 3-Oxohexadecanoyl-[acp] <=> (3R)-3-Hydroxypalmitoyl-[acyl-carrier protein]. (3R)-3-Hydroxypalmitoyl-[acyl-carrier protein] + NADP+ <=> 3-Oxohexadecanoyl-[acp] + NADPH + H+ (R04543, EC 1.1.1.100). Catalysed by 3-oxoacyl-[acyl-carrier protein] reductase: 110753097, 110768057, 110771206, 110771825.
27. (3R)-3-Hydroxypalmitoyl-[acyl-carrier protein] <=> trans-Hexadec-2-enoyl-[acp]. (3R)-3-Hydroxypalmitoyl-[acyl-carrier protein] <=> trans-Hexadec-2-enoyl-[acp] + H2O (R04544, EC 4.2.1.59). Catalysed by 3-hydroxyacyl-[acyl-carrier-protein] dehydratase: 110767044, 110774268.
28. trans-Hexadec-2-enoyl-[acp] <=> Hexadecanoyl-[acp]. Hexadecanoyl-[acp] + NAD+ <=> trans-Hexadec-2-enoyl-[acp] + NADH + H+ (R04969, EC 1.3.1.9). Catalysed by enoyl-[acyl-carrier protein] reductase I: 110770733, 110770952. Alternatively: Hexadecanoyl-[acp] + NADP+ <=> trans-Hexadec-2-enoyl-[acp] + NADPH + H+ (R04970, EC 1.3.1.10, 1.3.1.-). Catalysed by enoyl-[acyl-carrier protein] reductase I: 110770733, 110770952; mitochondrial enoyl-[acyl-carrier protein] reductase / trans-2-enoyl-CoA reductase: 110752808.

beta-Oxidation (module M00087, complete in this genome)
1. Palmitoyl-CoA <=> trans-Hexadec-2-enoyl-CoA. Palmitoyl-CoA + FAD <=> trans-Hexadec-2-enoyl-CoA + FADH2 (R01279, EC 1.3.3.6, 1.3.8.7). Catalysed by acyl-CoA oxidase: ACX2 (110746359), ACX1 (110766326), 110769142, ACX4 (110770478), 110771494; acyl-CoA dehydrogenase: IBR3 (110750204).
2. trans-Hexadec-2-enoyl-CoA <=> (S)-3-Hydroxyhexadecanoyl-CoA. (S)-3-Hydroxyhexadecanoyl-CoA <=> trans-Hexadec-2-enoyl-CoA + H2O (R04738, EC 4.2.1.17). Catalysed by enoyl-CoA hydratase: ECHIA (110752459); enoyl-CoA hydratase/3-hydroxyacyl-CoA dehydrogenase: MFP2 (110750295), AIM1 (110771278).
3. (S)-3-Hydroxyhexadecanoyl-CoA <=> 3-Oxopalmitoyl-CoA. (S)-3-Hydroxyhexadecanoyl-CoA + NAD+ <=> 3-Oxopalmitoyl-CoA + NADH + H+ (R04737, EC 1.1.1.211, 1.1.1.35). Catalysed by enoyl-CoA hydratase/3-hydroxyacyl-CoA dehydrogenase: MFP2, AIM1.
4. 3-Oxopalmitoyl-CoA <=> Tetradecanoyl-CoA + Acetyl-CoA. Tetradecanoyl-CoA + Acetyl-CoA <=> CoA + 3-Oxopalmitoyl-CoA (R03991, EC 2.3.1.16). Catalysed by acetyl-CoA acyltransferase 1: 110758980, 110774582.
5. Tetradecanoyl-CoA <=> trans-Tetradec-2-enoyl-CoA. Tetradecanoyl-CoA + FAD <=> trans-Tetradec-2-enoyl-CoA + FADH2 (R03990, EC 1.3.3.6, 1.3.8.7). Catalysed by acyl-CoA oxidase: ACX2, ACX1, 110769142, ACX4, 110771494; acyl-CoA dehydrogenase: IBR3.
6. trans-Tetradec-2-enoyl-CoA <=> (S)-3-Hydroxytetradecanoyl-CoA. (S)-3-Hydroxytetradecanoyl-CoA <=> trans-Tetradec-2-enoyl-CoA + H2O (R04740, EC 4.2.1.17). Catalysed by enoyl-CoA hydratase: ECHIA; enoyl-CoA hydratase/3-hydroxyacyl-CoA dehydrogenase: MFP2, AIM1.
7. (S)-3-Hydroxytetradecanoyl-CoA <=> 3-Oxotetradecanoyl-CoA. (S)-3-Hydroxytetradecanoyl-CoA + NAD+ <=> 3-Oxotetradecanoyl-CoA + NADH (R04739, EC 1.1.1.211, 1.1.1.35). Catalysed by enoyl-CoA hydratase/3-hydroxyacyl-CoA dehydrogenase: MFP2, AIM1.
8. 3-Oxotetradecanoyl-CoA <=> Lauroyl-CoA + Acetyl-CoA. Lauroyl-CoA + Acetyl-CoA <=> CoA + 3-Oxotetradecanoyl-CoA (R03858, EC 2.3.1.16). Catalysed by acetyl-CoA acyltransferase 1: 110758980, 110774582.
9. Lauroyl-CoA <=> 2-trans-Dodecenoyl-CoA. Lauroyl-CoA + FAD <=> 2-trans-Dodecenoyl-CoA + FADH2 (R03857, EC 1.3.3.6, 1.3.8.7). Catalysed by acyl-CoA oxidase: ACX2, ACX1, 110769142, ACX4, 110771494; acyl-CoA dehydrogenase: IBR3.
10. 2-trans-Dodecenoyl-CoA <=> (S)-3-Hydroxydodecanoyl-CoA. (S)-3-Hydroxydodecanoyl-CoA <=> 2-trans-Dodecenoyl-CoA + H2O (R04170, EC 4.2.1.17). Catalysed by enoyl-CoA hydratase: ECHIA; enoyl-CoA hydratase/3-hydroxyacyl-CoA dehydrogenase: MFP2, AIM1.
11. (S)-3-Hydroxydodecanoyl-CoA <=> 3-Oxododecanoyl-CoA. (S)-3-Hydroxydodecanoyl-CoA + NAD+ <=> 3-Oxododecanoyl-CoA + NADH + H+ (R04741, EC 1.1.1.211, 1.1.1.35). Catalysed by enoyl-CoA hydratase/3-hydroxyacyl-CoA dehydrogenase: MFP2, AIM1.
12. 3-Oxododecanoyl-CoA <=> Decanoyl-CoA + Acetyl-CoA. Decanoyl-CoA + Acetyl-CoA <=> CoA + 3-Oxododecanoyl-CoA (R04742, EC 2.3.1.16). Catalysed by acetyl-CoA acyltransferase 1: 110758980, 110774582.
13. Decanoyl-CoA <=> trans-Dec-2-enoyl-CoA. Decanoyl-CoA + FAD <=> trans-Dec-2-enoyl-CoA + FADH2 (R04754, EC 1.3.3.6, 1.3.8.7). Catalysed by acyl-CoA oxidase: ACX2, ACX1, 110769142, ACX4, 110771494; acyl-CoA dehydrogenase: IBR3.
14. trans-Dec-2-enoyl-CoA <=> (S)-Hydroxydecanoyl-CoA. (S)-Hydroxydecanoyl-CoA <=> trans-Dec-2-enoyl-CoA + H2O (R04744, EC 4.2.1.17). Catalysed by enoyl-CoA hydratase: ECHIA; enoyl-CoA hydratase/3-hydroxyacyl-CoA dehydrogenase: MFP2, AIM1.
15. (S)-Hydroxydecanoyl-CoA <=> 3-Oxodecanoyl-CoA. (S)-Hydroxydecanoyl-CoA + NAD+ <=> 3-Oxodecanoyl-CoA + NADH + H+ (R04743, EC 1.1.1.211, 1.1.1.35). Catalysed by enoyl-CoA hydratase/3-hydroxyacyl-CoA dehydrogenase: MFP2, AIM1.
16. 3-Oxodecanoyl-CoA <=> Octanoyl-CoA + Acetyl-CoA. Octanoyl-CoA + Acetyl-CoA <=> CoA + 3-Oxodecanoyl-CoA (R03778, EC 2.3.1.16). Catalysed by acetyl-CoA acyltransferase 1: 110758980, 110774582.
17. Octanoyl-CoA <=> trans-Oct-2-enoyl-CoA. Octanoyl-CoA + FAD <=> trans-Oct-2-enoyl-CoA + FADH2 (R03777, EC 1.3.3.6, 1.3.8.7). Catalysed by acyl-CoA oxidase: ACX2, ACX1, 110769142, ACX4, 110771494; acyl-CoA dehydrogenase: IBR3.
18. trans-Oct-2-enoyl-CoA <=> (S)-3-Hydroxyoctanoyl-CoA. (S)-3-Hydroxyoctanoyl-CoA <=> trans-Oct-2-enoyl-CoA + H2O (R04746, EC 4.2.1.17). Catalysed by enoyl-CoA hydratase: ECHIA; enoyl-CoA hydratase/3-hydroxyacyl-CoA dehydrogenase: MFP2, AIM1.
19. (S)-3-Hydroxyoctanoyl-CoA <=> 3-Oxooctanoyl-CoA. (S)-3-Hydroxyoctanoyl-CoA + NAD+ <=> 3-Oxooctanoyl-CoA + NADH + H+ (R04745, EC 1.1.1.211, 1.1.1.35). Catalysed by enoyl-CoA hydratase/3-hydroxyacyl-CoA dehydrogenase: MFP2, AIM1.
20. 3-Oxooctanoyl-CoA <=> Hexanoyl-CoA + Acetyl-CoA. Hexanoyl-CoA + Acetyl-CoA <=> CoA + 3-Oxooctanoyl-CoA (R04747, EC 2.3.1.16). Catalysed by acetyl-CoA acyltransferase 1: 110758980, 110774582.
21. Hexanoyl-CoA <=> trans-Hex-2-enoyl-CoA. Hexanoyl-CoA + FAD <=> trans-Hex-2-enoyl-CoA + FADH2 (R04751, EC 1.3.3.6, 1.3.8.7). Catalysed by acyl-CoA oxidase: ACX2, ACX1, 110769142, ACX4, 110771494; acyl-CoA dehydrogenase: IBR3.
22. trans-Hex-2-enoyl-CoA <=> (S)-Hydroxyhexanoyl-CoA. (S)-Hydroxyhexanoyl-CoA <=> trans-Hex-2-enoyl-CoA + H2O (R04749, EC 4.2.1.17). Catalysed by enoyl-CoA hydratase: ECHIA; enoyl-CoA hydratase/3-hydroxyacyl-CoA dehydrogenase: MFP2, AIM1.
23. (S)-Hydroxyhexanoyl-CoA <=> 3-Oxohexanoyl-CoA. (S)-Hydroxyhexanoyl-CoA + NAD+ <=> 3-Oxohexanoyl-CoA + NADH + H+ (R04748, EC 1.1.1.211, 1.1.1.35). Catalysed by enoyl-CoA hydratase/3-hydroxyacyl-CoA dehydrogenase: MFP2, AIM1.
24. 3-Oxohexanoyl-CoA <=> Butanoyl-CoA + Acetyl-CoA. Acetyl-CoA + Butanoyl-CoA <=> CoA + 3-Oxohexanoyl-CoA (R01177, EC 2.3.1.16, 2.3.1.9). Catalysed by acetyl-CoA C-acetyltransferase: 110749972, AACT1 (110768585); acetyl-CoA acyltransferase 1: 110758980, 110774582.
25. Butanoyl-CoA <=> Crotonoyl-CoA. Butanoyl-CoA + FAD <=> FADH2 + Crotonoyl-CoA (R01175, EC 1.3.3.6, 1.3.8.7). Catalysed by acyl-CoA oxidase: ACX2, ACX1, 110769142, ACX4, 110771494; acyl-CoA dehydrogenase: IBR3.
26. Crotonoyl-CoA <=> (S)-3-Hydroxybutanoyl-CoA. (S)-3-Hydroxybutanoyl-CoA <=> Crotonoyl-CoA + H2O (R03026, EC 4.2.1.17). Catalysed by enoyl-CoA hydratase: ECHIA; enoyl-CoA hydratase/3-hydroxyacyl-CoA dehydrogenase: MFP2, AIM1.
27. (S)-3-Hydroxybutanoyl-CoA <=> Acetoacetyl-CoA. (S)-3-Hydroxybutanoyl-CoA + NAD+ <=> Acetoacetyl-CoA + NADH + H+ (R01975, EC 1.1.1.35). Catalysed by enoyl-CoA hydratase/3-hydroxyacyl-CoA dehydrogenase: MFP2, AIM1.
28. Acetoacetyl-CoA <=> Acetyl-CoA. 2 Acetyl-CoA <=> CoA + Acetoacetyl-CoA (R00238, EC 2.3.1.16, 2.3.1.9). Catalysed by acetyl-CoA C-acetyltransferase: 110749972, AACT1; acetyl-CoA acyltransferase 1: 110758980, 110774582.

Phytosterol biosynthesis, squalene 2,3-epoxide => campesterol/sitosterol (module M00917, complete in this genome)
1. (S)-2,3-Epoxysqualene <=> Cycloartenol (R03200, EC 5.4.99.8). Catalysed by cycloartenol synthase: CAS1 (110750884), 110761668, 110766192.
2. Cycloartenol <=> 24-Methylidenecycloartanol. Cycloartenol + S-Adenosyl-L-methionine <=> 24-Methylidenecycloartanol + S-Adenosyl-L-homocysteine (R07481, EC 2.1.1.41). Catalysed by sterol 24-C-methyltransferase: SMT1 (110765835).
3. 24-Methylidenecycloartanol <=> 3beta-Hydroxy-4beta,14alpha-dimethyl-9beta,19-cyclo-5alpha-ergost-24(24(1))-en-4alpha-carboxylate. 24-Methylidenecycloartanol + 6 Ferrocytochrome b5 + 3 Oxygen + 6 H+ <=> 3beta-Hydroxy-4beta,14alpha-dimethyl-9beta,19-cyclo-5alpha-ergost-24(24(1))-en-4alpha-carboxylate + 6 Ferricytochrome b5 + 4 H2O (R12377, EC 1.14.18.10). Catalysed by plant 4,4-dimethylsterol C-4alpha-methyl-monooxygenase: 110753700, 110773748.
4. 3beta-Hydroxy-4beta,14alpha-dimethyl-9beta,19-cyclo-5alpha-ergost-24(24(1))-en-4alpha-carboxylate <=> Cycloeucalenone. 3beta-Hydroxy-4beta,14alpha-dimethyl-9beta,19-cyclo-5alpha-ergost-24(24(1))-en-4alpha-carboxylate + NAD+ <=> Cycloeucalenone + NADH + CO2 + H+ (R12371, EC 1.1.1.418). Catalysed by plant 3beta-hydroxysteroid-4alpha-carboxylate 3-dehydrogenase: 110749482, 110773108.
5. Cycloeucalenone <=> Cycloeucalenol. Reaction R12399. No gene is listed for this step.
6. Cycloeucalenol <=> Obtusifoliol (R03775, EC 5.5.1.9). Catalysed by cycloeucalenol cycloisomerase: CPI1 (110762938).
7. Obtusifoliol <=> 4alpha-Methyl-5alpha-ergosta-8,14,24(28)-trien-3beta-ol. Obtusifoliol + 3 [Reduced NADPH---hemoprotein reductase] + 3 Oxygen <=> 4alpha-Methyl-5alpha-ergosta-8,14,24(28)-trien-3beta-ol + Formate + 3 [Oxidized NADPH---hemoprotein reductase] + 4 H2O (R05731, EC 1.14.14.154). Catalysed by sterol 14alpha-demethylase: CYP51G1 (110768705).
8. 4alpha-Methyl-5alpha-ergosta-8,14,24(28)-trien-3beta-ol <=> 4alpha-Methylfecosterol. 4alpha-Methyl-5alpha-ergosta-8,14,24(28)-trien-3beta-ol + NADPH + H+ <=> 4alpha-Methylfecosterol + NADP+ (R07483, EC 1.3.1.70). Catalysed by Delta14-sterol reductase: 110753540, 110756336.
9. 4alpha-Methylfecosterol <=> 24-Methylenelophenol (R07484, EC 5.3.3.5). Catalysed by cholestenol Delta-isomerase: 110748050, HYD1 (110766031).
10. 24-Methylenelophenol <=> 24-Ethylidenelophenol. S-Adenosyl-L-methionine + 24-Methylenelophenol <=> S-Adenosyl-L-homocysteine + 24-Ethylidenelophenol (R05776, EC 2.1.1.143). Catalysed by 24-methylenesterol C-methyltransferase: SMT3 (110768162).
11. 24-Ethylidenelophenol <=> 4alpha-Carboxy-stigmasta-7,24(24(1))-dien-3beta-ol. 24-Ethylidenelophenol + 6 Ferrocytochrome b5 + 3 Oxygen + 6 H+ <=> 4alpha-Carboxy-stigmasta-7,24(24(1))-dien-3beta-ol + 6 Ferricytochrome b5 + 4 H2O (R12379, EC 1.14.18.11). Catalysed by plant 4alpha-monomethylsterol monooxygenase: 110773473.
12. 4alpha-Carboxy-stigmasta-7,24(24(1))-dien-3beta-ol <=> Avenastenone. 4alpha-Carboxy-stigmasta-7,24(24(1))-dien-3beta-ol + NAD+ <=> Avenastenone + NADH + CO2 + H+ (R12376, EC 1.1.1.418). Catalysed by plant 3beta-hydroxysteroid-4alpha-carboxylate 3-dehydrogenase: 110749482, 110773108.
13. Avenastenone <=> Delta7-Avenasterol. Reaction R12401. No gene is listed for this step.
14. Delta7-Avenasterol <=> 5-Dehydroavenasterol. Delta7-Avenasterol + 2 Ferrocytochrome b5 + Oxygen + 2 H+ <=> 5-Dehydroavenasterol + 2 Ferricytochrome b5 + 2 H2O (R07486, EC 1.14.19.20). Catalysed by Delta7-sterol 5-desaturase: 110763174.
15. 5-Dehydroavenasterol <=> Isofucosterol (R07487, EC 1.3.1.21). Catalysed by 7-dehydrocholesterol reductase: DWF5 (110749995).
16. Isofucosterol <=> beta-Sitosterol. Isofucosterol + NADPH + H+ <=> beta-Sitosterol + NADP+ (R07488, EC 1.3.1.-). Catalysed by Delta24-sterol reductase: DWF1 (110754644).
17. From the product of step 9: 24-Methylenelophenol <=> 3beta-Hydroxyergosta-7,24(24(1))-dien-4alpha-carboxylate. 24-Methylenelophenol + 6 Ferrocytochrome b5 + 3 Oxygen + 6 H+ <=> 3beta-Hydroxyergosta-7,24(24(1))-dien-4alpha-carboxylate + 6 Ferricytochrome b5 + 4 H2O (R12378, EC 1.14.18.11). Catalysed by plant 4alpha-monomethylsterol monooxygenase: 110773473.
18. 3beta-Hydroxyergosta-7,24(24(1))-dien-4alpha-carboxylate <=> Episterone. 3beta-Hydroxyergosta-7,24(24(1))-dien-4alpha-carboxylate + NAD+ <=> Episterone + NADH + CO2 + H+ (R12375, EC 1.1.1.418). Catalysed by plant 3beta-hydroxysteroid-4alpha-carboxylate 3-dehydrogenase: 110749482, 110773108.
19. Episterone <=> Episterol. Reaction R12400. No gene is listed for this step.
20. Episterol <=> 5-Dehydroepisterol. Episterol + 2 Ferrocytochrome b5 + Oxygen + 2 H+ <=> 5-Dehydroepisterol + 2 Ferricytochrome b5 + 2 H2O (R07491, EC 1.14.19.20). Catalysed by Delta7-sterol 5-desaturase: 110763174.
21. 5-Dehydroepisterol <=> 24-Methylenecholesterol (R07492, EC 1.3.1.21). Catalysed by 7-dehydrocholesterol reductase: DWF5.
22. 24-Methylenecholesterol <=> Campesterol. 24-Methylenecholesterol + NADPH + H+ <=> Campesterol + NADP+ (R07493, EC 1.3.1.-). Catalysed by Delta24-sterol reductase: DWF1.

Jasmonic acid biosynthesis (module M00113, complete in this genome)
1. (9Z,12Z,15Z)-Octadecatrienoic acid <=> 13(S)-HPOT. (9Z,12Z,15Z)-Octadecatrienoic acid + Oxygen <=> 13(S)-HPOT (R07869, EC 1.13.11.12). Catalysed by lipoxygenase: 110745804, LOX6 (110753142), 110758819, 110763971, 110763981, 110766786, 110768882.
2. 13(S)-HPOT <=> (9Z,15Z)-(13S)-12,13-Epoxyoctadeca-9,11,15-trienoic acid. 13(S)-HPOT <=> (9Z,15Z)-(13S)-12,13-Epoxyoctadeca-9,11,15-trienoic acid + H2O (R07863, EC 4.2.1.92). Catalysed by hydroperoxide dehydratase: 110744949, AOS (110762606).
3. (9Z,15Z)-(13S)-12,13-Epoxyoctadeca-9,11,15-trienoic acid <=> (9S,13S,15Z)-12-Oxophyto-10,15-dienoate (R03402, EC 5.3.99.6). Catalysed by allene oxide cyclase: 110748489, AOC4 (110757131), 110758230, 110759708.
4. (9S,13S,15Z)-12-Oxophyto-10,15-dienoate <=> (9S,13S,15Z)-12-Oxo-10,11-dihydrophyto-15-enoate. (9S,13S,15Z)-12-Oxo-10,11-dihydrophyto-15-enoate + NADP+ <=> (9S,13S,15Z)-12-Oxophyto-10,15-dienoate + NADPH + H+ (R03401, EC 1.3.1.42). Catalysed by 12-oxophytodienoic acid reductase: OPR3 (110749220), 110750737, 110750750, 110750751, 110750752, 110750753, 110750754, 110750755, 110750760, 110750761.
5. (9S,13S,15Z)-12-Oxo-10,11-dihydrophyto-15-enoate <=> OPC8-CoA. ATP + (9S,13S,15Z)-12-Oxo-10,11-dihydrophyto-15-enoate + CoA <=> AMP + Diphosphate + OPC8-CoA (R07887, EC 6.2.1.-). Catalysed by OPC-8:0 CoA ligase 1: 110753622, 110760807.
6. OPC8-CoA <=> trans-2-Enoyl-OPC8-CoA. OPC8-CoA + FAD <=> trans-2-Enoyl-OPC8-CoA + FADH2 (R07888, EC 1.3.3.6). Catalysed by acyl-CoA oxidase: ACX2, ACX1, 110769142, ACX4, 110771494.
7. trans-2-Enoyl-OPC8-CoA => 3-Oxo-OPC8-CoA. 3-Hydroxy-OPC8-CoA <=> trans-2-Enoyl-OPC8-CoA + H2O (R07889, EC 4.2.1.17). Catalysed by enoyl-CoA hydratase/3-hydroxyacyl-CoA dehydrogenase: MFP2, AIM1. Alternatively: 3-Hydroxy-OPC8-CoA + NAD+ <=> 3-Oxo-OPC8-CoA + NADH + H+ (R07890, EC 1.1.1.211, 1.1.1.35). Catalysed by enoyl-CoA hydratase/3-hydroxyacyl-CoA dehydrogenase: MFP2, AIM1.
8. 3-Oxo-OPC8-CoA <=> OPC6-CoA. OPC6-CoA + Acetyl-CoA <=> CoA + 3-Oxo-OPC8-CoA (R07891, EC 2.3.1.16). Catalysed by acetyl-CoA acyltransferase 1: 110758980, 110774582.
9. OPC6-CoA <=> trans-2-Enoyl-OPC6-CoA. OPC6-CoA + FAD <=> trans-2-Enoyl-OPC6-CoA + FADH2 (R07892, EC 1.3.3.6). Catalysed by acyl-CoA oxidase: ACX2, ACX1, 110769142, ACX4, 110771494.
10. trans-2-Enoyl-OPC6-CoA => 3-Oxo-OPC6-CoA. 3-Hydroxy-OPC6-CoA <=> trans-2-Enoyl-OPC6-CoA + H2O (R07893, EC 4.2.1.17). Catalysed by enoyl-CoA hydratase/3-hydroxyacyl-CoA dehydrogenase: MFP2, AIM1. Alternatively: 3-Hydroxy-OPC6-CoA + NAD+ <=> 3-Oxo-OPC6-CoA + NADH + H+ (R07894, EC 1.1.1.211, 1.1.1.35). Catalysed by enoyl-CoA hydratase/3-hydroxyacyl-CoA dehydrogenase: MFP2, AIM1.
11. 3-Oxo-OPC6-CoA <=> OPC4-CoA. OPC4-CoA + Acetyl-CoA <=> CoA + 3-Oxo-OPC6-CoA (R07895, EC 2.3.1.16). Catalysed by acetyl-CoA acyltransferase 1: 110758980, 110774582.
12. OPC4-CoA <=> trans-2-Enoyl-OPC4-CoA. OPC4-CoA + FAD <=> trans-2-Enoyl-OPC4-CoA + FADH2 (R07896, EC 1.3.3.6). Catalysed by acyl-CoA oxidase: ACX2, ACX1, 110769142, ACX4, 110771494.
13. trans-2-Enoyl-OPC4-CoA => 3-Oxo-OPC4-CoA. 3-Hydroxy-OPC4-CoA <=> trans-2-Enoyl-OPC4-CoA + H2O (R07897, EC 4.2.1.17). Catalysed by enoyl-CoA hydratase/3-hydroxyacyl-CoA dehydrogenase: MFP2, AIM1. Alternatively: 3-Hydroxy-OPC4-CoA + NAD+ <=> 3-Oxo-OPC4-CoA + NADH + H+ (R07898, EC 1.1.1.211, 1.1.1.35). Catalysed by enoyl-CoA hydratase/3-hydroxyacyl-CoA dehydrogenase: MFP2, AIM1.
14. 3-Oxo-OPC4-CoA <=> (+)-7-Isojasmonic acid CoA. (+)-7-Isojasmonic acid CoA + Acetyl-CoA <=> CoA + 3-Oxo-OPC4-CoA (R07899, EC 2.3.1.16). Catalysed by acetyl-CoA acyltransferase 1: 110758980, 110774582.
15. (+)-7-Isojasmonic acid CoA <=> (+)-7-Isojasmonic acid. Reaction R07902. No gene is listed for this step.

N-glycan precursor biosynthesis (module M00055, complete in this genome)
1. Dolichyl phosphate <=> N-Acetyl-D-glucosaminyldiphosphodolichol. UDP-N-acetyl-alpha-D-glucosamine + Dolichyl phosphate <=> UMP + N-Acetyl-D-glucosaminyldiphosphodolichol (R05969, EC 2.7.8.15). Catalysed by UDP-N-acetylglucosamine--dolichyl-phosphate N-acetylglucosaminephosphotransferase: 110745985, 110770243.
2. N-Acetyl-D-glucosaminyldiphosphodolichol <=> N,N'-Chitobiosyldiphosphodolichol. UDP-N-acetyl-D-glucosamine + N-Acetyl-D-glucosaminyldiphosphodolichol <=> UDP + N,N'-Chitobiosyldiphosphodolichol (R05970, EC 2.4.1.141). Catalysed by beta-1,4-N-acetylglucosaminyltransferase: 110759761; beta-1,4-N-acetylglucosaminyltransferase: 110766604.
3. N,N'-Chitobiosyldiphosphodolichol <=> (GlcNAc)2 (Man)1 (PP-Dol)1. GDP-D-mannose + N,N'-Chitobiosyldiphosphodolichol <=> GDP + G00003 (R05972, EC 2.4.1.142). Catalysed by beta-1,4-mannosyltransferase: 110772884.
4. (GlcNAc)2 (Man)1 (PP-Dol)1 <=> (GlcNAc)2 (Man)2 (PP-Dol)1. GDP-D-mannose + G00003 <=> GDP + G00004 (R05973, EC 2.4.1.132). Catalysed by alpha-1,3/alpha-1,6-mannosyltransferase: 110754544, 110771820.
5. (GlcNAc)2 (Man)2 (PP-Dol)1 <=> (GlcNAc)2 (Man)3 (PP-Dol)1. GDP-D-mannose + G00004 <=> GDP + G00005 (R06238, EC 2.4.1.257). Catalysed by alpha-1,3/alpha-1,6-mannosyltransferase: 110754544, 110771820.
6. (GlcNAc)2 (Man)3 (PP-Dol)1 <=> (GlcNAc)2 (Man)4 (PP-Dol)1. G00005 + GDP-D-mannose <=> G10526 + GDP (R06127, EC 2.4.1.131). Catalysed by alpha-1,2-mannosyltransferase: LEW3 (110749776).
7. (GlcNAc)2 (Man)4 (PP-Dol)1 <=> (GlcNAc)2 (Man)5 (PP-Dol)1. G10526 + GDP-D-mannose <=> G00006 + GDP (R06128, EC 2.4.1.131). Catalysed by alpha-1,2-mannosyltransferase: LEW3.
8. (GlcNAc)2 (Man)5 (PP-Dol)1 <=> (GlcNAc)2 (Man)6 (PP-Dol)1. Dolichyl phosphate D-mannose + G00006 <=> Dolichyl phosphate + G10595 (R06258, EC 2.4.1.258). Catalysed by alpha-1,3-mannosyltransferase: ALG3 (110761861).
9. (GlcNAc)2 (Man)6 (PP-Dol)1 <=> (GlcNAc)2 (Man)7 (PP-Dol)1. Dolichyl phosphate D-mannose + G10595 <=> Dolichyl phosphate + G10596 (R06259, EC 2.4.1.259). Catalysed by alpha-1,2-mannosyltransferase: EBS3 (110758193).
10. (GlcNAc)2 (Man)7 (PP-Dol)1 <=> (GlcNAc)2 (Man)8 (PP-Dol)1. Dolichyl phosphate D-mannose + G10596 <=> Dolichyl phosphate + G10597 (R06260, EC 2.4.1.260). Catalysed by alpha-1,6-mannosyltransferase: ALG12 (110745699).
11. (GlcNAc)2 (Man)8 (PP-Dol)1 <=> (GlcNAc)2 (Man)9 (PP-Dol)1. Dolichyl phosphate D-mannose + G10597 <=> Dolichyl phosphate + G00007 (R06261, EC 2.4.1.261). Catalysed by alpha-1,2-mannosyltransferase: EBS3.
12. From the substrate of step 1: Dolichyl phosphate <=> Dolichyl beta-D-glucosyl phosphate. UDP-glucose + Dolichyl phosphate <=> UDP + Dolichyl beta-D-glucosyl phosphate (R01005, EC 2.4.1.117). Catalysed by dolichyl-phosphate beta-glucosyltransferase: 110756749.
13. Dolichyl beta-D-glucosyl phosphate + (GlcNAc)2 (Man)9 (PP-Dol)1 <=> (Glc)1 (GlcNAc)2 (Man)9 (PP-Dol)1. Dolichyl D-glucosyl phosphate + G00007 <=> Dolichyl phosphate + G10598 (R06262, EC 2.4.1.267). Catalysed by alpha-1,3-glucosyltransferase: 110764879.
14. (Glc)1 (GlcNAc)2 (Man)9 (PP-Dol)1 <=> (Glc)2 (GlcNAc)2 (Man)9 (PP-Dol)1. Dolichyl D-glucosyl phosphate + G10598 <=> Dolichyl phosphate + G10599 (R06263, EC 2.4.1.265). Catalysed by alpha-1,3-glucosyltransferase: 110764171.
